Pyruvate metabolism in Rhodotorula toruloides NP11
Subsystem of Rhodosporidium toruloides-GEM_v1.3.0 (SysBioChalmers/MESBcourse), a genome-scale metabolic model of Rhodotorula toruloides NP11. It holds 52 reactions and 43 genes.

1. (S)-lactate:ferricytochrome-c 2-oxidoreductase (r_0004), EC 1.1.2.3
   (S)-lactate [cytoplasm] + 2 ferricytochrome c [mitochondrion] → 2 ferrocytochrome c [mitochondrion] + pyruvate [cytoplasm]
   Genes: RHTO_05208 and RHTO_00251
   Note: Included by getModelFromHomology

2. pyruvate carboxylase (r_0958), EC 6.4.1.1
   ATP + bicarbonate + pyruvate → ADP + H+ + oxaloacetate + phosphate  (cytoplasm)
   Genes: RHTO_01350 or RHTO_01732 or RHTO_02628
   Note: Included by getModelFromHomology

3. malate dehydrogenase, cytoplasmic (r_0714), EC 1.1.1.37
   (S)-malate + NAD ⇌ H+ + NADH + oxaloacetate  (cytoplasm)
   Genes: RHTO_03745
   Note: Included by getModelFromHomology

4. phosphoenolpyruvate carboxykinase (r_0884), EC 4.1.1.49
   ATP + oxaloacetate → ADP + carbon dioxide + phosphoenolpyruvate  (cytoplasm)
   Genes: RHTO_07480
   Note: Included by getModelFromHomology

5. pyruvate kinase (r_0962), EC 2.7.1.40
   ADP + H+ + phosphoenolpyruvate → ATP + pyruvate  (cytoplasm)
   Genes: RHTO_01610
   Note: Included by getModelFromHomology

6. acetyl-CoA synthetase nuclear (r_0114), EC 6.2.1.1
   acetate + ATP + coenzyme A → acetyl-CoA + AMP + diphosphate  (nucleus)
   Genes: RHTO_08027
   Note: Included by getModelFromHomology

7. homocitrate synthase (r_0543), EC 2.3.3.14
   2-oxoglutarate + acetyl-CoA + H2O → coenzyme A + H+ + homocitrate  (nucleus)
   Genes: RHTO_06979
   Note: Included by getModelFromHomology

8. aldehyde dehydrogenase (acetylaldehyde, NAD) (r_0174), EC 1.2.1.5
   acetaldehyde + H2O + NAD → acetate + 2 H+ + NADH  (mitochondrion)
   Genes: RHTO_02062 or RHTO_04310 or RHTO_04425 or RHTO_05838
   Note: Included by getModelFromHomology

9. acetyl-CoA synthetase (r_0113), EC 6.2.1.1
   acetate + ATP + coenzyme A → acetyl-CoA + AMP + diphosphate  (mitochondrion)
   Genes: RHTO_08027
   Note: Included by getModelFromHomology

10. 2-isopropylmalate synthase (r_0025), EC 2.3.3.13
   3-methyl-2-oxobutanoate + acetyl-CoA + H2O → 2-isopropylmalate + coenzyme A + H+  (mitochondrion)
   Genes: RHTO_03109
   Note: Included by getModelFromHomology

11. acetyl-CoA C-acetyltransferase (r_0104), EC 2.3.1.9
   2 acetyl-CoA → acetoacetyl-CoA + coenzyme A  (mitochondrion)
   Genes: RHTO_02048
   Note: Included by getModelFromHomology

12. acetyl-Coa carboxylase (r_0108), EC 6.3.4.14, 6.4.1.2
   acetyl-CoA + ATP + bicarbonate → ADP + H+ + malonyl-CoA + phosphate  (mitochondrion)
   Genes: RHTO_02004
   Note: Included by getModelFromHomology

13. acetyl-CoA hydrolase (r_0111), EC 3.1.2.1
   acetyl-CoA + H2O → acetate + coenzyme A + H+  (mitochondrion)
   Genes: RHTO_07106
   Note: Included by getModelFromHomology

14. succinyl-CoA:acetate CoA transferase (r_4039), EC 3.1.2.1
   acetate + succinyl-CoA ⇌ acetyl-CoA + succinate  (mitochondrion)
   Genes: RHTO_07106
   Note: Included by getModelFromHomology

15. homocitrate synthase (r_1838), EC 2.3.3.14
   2-oxoglutarate + acetyl-CoA + H2O → coenzyme A + H+ + homocitrate  (mitochondrion)
   Genes: RHTO_06979
   Note: Included by getModelFromHomology

16. aldehyde dehydrogenase (acetylaldehyde, NADP) (r_0175), EC 1.2.1.5
   acetaldehyde + H2O + NADP(+) → acetate + 2 H+ + NADPH  (mitochondrion)
   Genes: RHTO_02062 or RHTO_04310 or RHTO_04425 or RHTO_05838
   Note: Included by getModelFromHomology

17. aldehyde dehydrogenase (indole-3-acetaldehyde, NAD) (r_0176), EC 1.2.1.5
   H2O + indol-3-ylacetaldehyde + NAD → 2 H+ + indole-3-acetate + NADH  (mitochondrion)
   Genes: RHTO_02062 or RHTO_04310 or RHTO_04425 or RHTO_05838
   Note: Included by getModelFromHomology

18. aldehyde dehydrogenase (indole-3-acetaldehyde, NADP) (r_0178), EC 1.2.1.5
   H2O + indol-3-ylacetaldehyde + NADP(+) → 2 H+ + indole-3-acetate + NADPH  (mitochondrion)
   Genes: RHTO_02062 or RHTO_04310 or RHTO_04425 or RHTO_05838
   Note: Included by getModelFromHomology

19. Aminobutyraldehyde dehydrogenase (r_0201), EC 1.2.1.5
   4-aminobutanal + H2O + NAD → gamma-aminobutyrate + 2 H+ + NADH  (mitochondrion)
   Genes: RHTO_02062 or RHTO_04310 or RHTO_04425 or RHTO_05838
   Note: Included by getModelFromHomology

20. fumarase (r_0451), EC 4.2.1.2
   fumarate + H2O ⇌ (S)-malate  (mitochondrion)
   Genes: RHTO_05746
   Note: Included by getModelFromHomology

21. malate dehydrogenase (r_0713), EC 1.1.1.37
   (S)-malate + NAD ⇌ H+ + NADH + oxaloacetate  (mitochondrion)
   Genes: RHTO_04363
   Note: Included by getModelFromHomology

22. malic enzyme (NAD) (r_0718), EC 1.1.1.38
   (S)-malate + NAD → carbon dioxide + NADH + pyruvate  (mitochondrion)
   Genes: RHTO_07218
   Note: Included by getModelFromHomology

23. pyruvate dehydrogenase (r_0961), EC 1.2.4.1, 1.8.1.4, 2.3.1.12
   coenzyme A + NAD + pyruvate → acetyl-CoA + carbon dioxide + NADH  (mitochondrion)
   Genes: RHTO_07250 and RHTO_01852 and RHTO_07893 and RHTO_01754 and RHTO_03543
   Note: Included by getModelFromHomology

24. malic enzyme (NADP) (r_0719), EC 1.1.1.38
   (S)-malate + NADP(+) → carbon dioxide + NADPH + pyruvate  (mitochondrion)
   Genes: RHTO_07218
   Note: Included by getModelFromHomology

25. fumarase, cytoplasmic (r_0452), EC 4.2.1.2
   fumarate + H2O ⇌ (S)-malate  (cytoplasm)
   Genes: RHTO_05746
   Note: Included by getModelFromHomology

26. malic enzyme (NADP) cytoplasmic (t_0027), EC 1.1.1.40
   (S)-malate + NADP(+) → carbon dioxide + NADPH + pyruvate  (cytoplasm)
   Genes: RHTO_03795

27. glycine cleavage system (r_0501), EC 1.4.4.2, 1.8.1.4, 2.1.2.10
   L-glycine + NAD + THF → 5,10-methylenetetrahydrofolate + ammonium + carbon dioxide + NADH  (mitochondrion)
   Genes: RHTO_02808 and RHTO_01709 and RHTO_07893 and RHTO_06925
   Note: Included by getModelFromHomology

28. hydroxyacylglutathione hydrolase (r_0554), EC 3.1.2.6
   (R)-S-lactoylglutathione + H2O → (R)-lactate + glutathione + H+  (mitochondrion)
   Genes: RHTO_00838
   Note: Included by getModelFromHomology

29. (R)-lactate:ferricytochrome-c 2-oxidoreductase (r_0002), EC 1.1.2.4, 1.1.99.-
   (R)-lactate + 2 ferricytochrome c → 2 ferrocytochrome c + pyruvate  (mitochondrion)
   Genes: RHTO_02645 and RHTO_05208
   Note: Included by getModelFromHomology

30. L-lactaldehyde:NADP+ 1-oxidoreductase (r_0688), EC 1.1.1.-, 1.1.1.21, 1.1.1.265, 1.1.1.283
   H+ + methylglyoxal + NADPH → (S)-lactaldehyde + NADP(+)  (cytoplasm)
   Genes: RHTO_00641 or RHTO_03406 or RHTO_03963
   Note: Included by getModelFromHomology

31. aldehyde dehydrogenase (acetaldehyde, NADP) (r_0173), EC 1.2.1.4
   acetaldehyde + H2O + NADP(+) → acetate + 2 H+ + NADPH  (cytoplasm)
   Genes: RHTO_04310 or RHTO_04425 or RHTO_05838
   Note: Included by getModelFromHomology

32. acetyl-CoA synthetase (r_0112), EC 6.2.1.1
   acetate + ATP + coenzyme A → acetyl-CoA + AMP + diphosphate  (cytoplasm)
   Genes: RHTO_08027
   Note: Included by getModelFromHomology

33. 2-isopropylmalate synthase (r_0024), EC 2.3.3.13
   3-methyl-2-oxobutanoate + acetyl-CoA + H2O → 2-isopropylmalate + coenzyme A + H+  (cytoplasm)
   Genes: RHTO_03109
   Note: Included by getModelFromHomology

34. acetyl-CoA C-acetyltransferase (r_0103), EC 2.3.1.9
   2 acetyl-CoA → acetoacetyl-CoA + coenzyme A  (cytoplasm)
   Genes: RHTO_02048
   Note: Included by getModelFromHomology

35. acetyl-CoA carboxylase, reaction (r_0109), EC 6.3.4.14
   acetyl-CoA + ATP + bicarbonate → ADP + H+ + malonyl-CoA + phosphate  (cytoplasm)
   Genes: RHTO_02161 and RHTO_02004
   Note: Identified from homology to Yarrowia lipolytica

36. malate synthase (r_0716), EC 2.3.3.9
   acetyl-CoA + glyoxylate + H2O → (S)-malate + coenzyme A + H+  (cytoplasm)
   Genes: RHTO_01459
   Note: Included by getModelFromHomology

37. phosphate transacetylase (t_0082), EC 2.3.1.8
   acetyl-CoA + phosphate ⇌ acetyl-phosphate + coenzyme A  (cytoplasm)

38. aldehyde dehydrogenase (indole-3-acetaldehyde, NADP) (r_0177), EC 1.2.1.4
   H2O + indol-3-ylacetaldehyde + NADP(+) → 2 H+ + indole-3-acetate + NADPH  (cytoplasm)
   Genes: RHTO_04310 or RHTO_04425 or RHTO_05838
   Note: Included by getModelFromHomology

39. malate synthase (r_0717), EC 2.3.3.9
   acetyl-CoA + glyoxylate + H2O → (S)-malate + coenzyme A + H+  (peroxisome)
   Genes: RHTO_01459
   Note: Included by getModelFromHomology

40. malate dehydrogenase, peroxisomal (r_0715), EC 1.1.1.37
   (S)-malate + NAD ⇌ H+ + NADH + oxaloacetate  (peroxisome)
   Genes: RHTO_03745
   Note: Included by getModelFromHomology

41. tetrahydrofolate aminomethyltransferase (r_1030), EC 1.4.4.2, 1.8.1.4, 2.1.2.10
   5,10-methenyl-THF + H2O → 5-formyltetrahydrofolic acid + H+  (mitochondrion)
   Genes: RHTO_02808 and RHTO_01709 and RHTO_07893 and RHTO_06925
   Note: Included by getModelFromHomology

42. (R)-lactate:ferricytochrome-c 2-oxidoreductase (r_0001), EC 1.1.2.4, 1.1.99.-
   (R)-lactate [cytoplasm] + 2 ferricytochrome c [mitochondrion] → 2 ferrocytochrome c [mitochondrion] + pyruvate [cytoplasm]
   Genes: (RHTO_06352 and RHTO_05208) or (RHTO_05208 and RHTO_02645)
   Note: Included by getModelFromHomology

43. glycine-cleavage complex (lipoamide) (r_0504), EC 1.4.4.2, 1.8.1.4, 2.1.2.10
   H+ + L-glycine + lipoamide → carbon dioxide + S(8)-aminomethyldihydrolipoamide  (mitochondrion)
   Genes: RHTO_02808 and RHTO_01709 and RHTO_07893 and RHTO_06925
   Note: Included by getModelFromHomology

44. glycine-cleavage system (lipoamide) (r_0509), EC 1.4.4.2, 1.8.1.4, 2.1.2.10
   S(8)-aminomethyldihydrolipoamide + THF → 5,10-methylenetetrahydrofolate + ammonium + dihydrolipoamide  (mitochondrion)
   Genes: RHTO_02808 and RHTO_01709 and RHTO_07893 and RHTO_06925
   Note: Included by getModelFromHomology

45. glycine-cleavage complex (lipoamide) (r_0505), EC 1.2.4.2, 1.4.4.2, 1.8.1.4, 2.1.2.10, 2.3.1.61
   dihydrolipoamide + NAD → H+ + lipoamide + NADH  (mitochondrion)
   Genes: (RHTO_02312 and RHTO_07893 and RHTO_04225) or (RHTO_02312 and RHTO_07893 and RHTO_07860) or (RHTO_02808 and RHTO_01709 and RHTO_07893 and RHTO_06925) or RHTO_07860
   Note: Included by getModelFromHomology

46. oxoglutarate dehydrogenase (lipoamide) (r_0832), EC 1.2.4.2, 1.8.1.4, 2.3.1.61
   2-oxoglutarate + H+ + lipoamide → carbon dioxide + S(8)-succinyldihydrolipoamide  (mitochondrion)
   Genes: RHTO_02312 and RHTO_07893 and RHTO_07860
   Note: Included by getModelFromHomology

47. oxoglutarate dehydrogenase (dihydrolipoamide S-succinyltransferase) (r_0831), EC 1.2.4.2, 1.8.1.4, 2.3.1.61
   coenzyme A + S(8)-succinyldihydrolipoamide → dihydrolipoamide + succinyl-CoA  (mitochondrion)
   Genes: RHTO_02312 and RHTO_07893 and RHTO_07860
   Note: Included by getModelFromHomology

48. glycine-cleavage complex (lipoylprotein) (r_0506), EC 1.4.4.2, 1.8.1.4, 2.1.2.10
   H+ + L-glycine + lipoylprotein → carbon dioxide + S(8)-aminomethyldihydrolipoylprotein  (mitochondrion)
   Genes: RHTO_02808 and RHTO_01709 and RHTO_07893 and RHTO_06925
   Note: Included by getModelFromHomology

49. glycine-cleavage complex (lipoylprotein) (r_0507), EC 1.4.4.2, 1.8.1.4, 2.1.2.10
   S(8)-aminomethyldihydrolipoylprotein + THF → 5,10-methylenetetrahydrofolate + ammonium + dihydrolipoylprotein  (mitochondrion)
   Genes: RHTO_02808 and RHTO_01709 and RHTO_07893 and RHTO_06925
   Note: Included by getModelFromHomology

50. glycine-cleavage complex (lipoylprotein) (r_0508), EC 1.4.4.2, 1.8.1.4, 2.1.2.10
   dihydrolipoylprotein + NAD → H+ + lipoylprotein + NADH  (mitochondrion)
   Genes: RHTO_02808 and RHTO_01709 and RHTO_07893 and RHTO_06925
   Note: Included by getModelFromHomology

51. hydroxyacylglutathione hydrolase (r_0553), EC 3.1.2.6
   (R)-S-lactoylglutathione + H2O → (R)-lactate + glutathione + H+  (cytoplasm)
   Genes: RHTO_00838
   Note: Included by getModelFromHomology

52. lactoylglutathione lyase (r_0697), EC 4.4.1.5
   glutathione + methylglyoxal → (R)-S-lactoylglutathione  (cytoplasm)
   Genes: RHTO_02522 or RHTO_06289
   Note: Included by getModelFromHomology

Genes: RHTO_06352, RHTO_05208, RHTO_02645, RHTO_00251, RHTO_03109, RHTO_02048, RHTO_02004, RHTO_02161, RHTO_07106, RHTO_08027, RHTO_04310, RHTO_04425, RHTO_05838, RHTO_02062, RHTO_05746, RHTO_02808, RHTO_01709, RHTO_07893, RHTO_06925, RHTO_02312, RHTO_04225, RHTO_07860, RHTO_06979, RHTO_00838, RHTO_00641, RHTO_03406, RHTO_03963, RHTO_02522, RHTO_06289, RHTO_04363, RHTO_03745, RHTO_01459, RHTO_07218, RHTO_07480, RHTO_01350, RHTO_01732, RHTO_02628, RHTO_07250, RHTO_01852, RHTO_01754, RHTO_03543, RHTO_01610, RHTO_03795